Glycerophospholipid metabolism in Limosilactobacillus reuteri
Subsystem of Lreu_py_te (Lactobacillus_reuteri_MM41A_GEM), a genome-scale metabolic model of Limosilactobacillus reuteri. It holds 12 reactions and 2 genes.
The model file names no subsystems; reactions are grouped by the subsystem or pathway that their identifiers have in BiGG, VMH, KEGG or MetaCyc, so a group may be only a fragment of its pathway.

1. Glycerophosphodiester phosphodiesterase sn Glycero 3 phosphocholine (GPDDA1), EC 3.1.4.2, 3.1.4.46
   sn-Glycero-3-phosphocholine + H2O → Choline + Glycerol 3-phosphate + H+  (cytosol)
   Genes: MBLCLPDI_00070

2. glycerol 3 phosphate dehydrogenase NAD (G3PD1), EC 1.1.1.8, 1.1.1.94
   Glycerol 3-phosphate + NAD+ ⇌ Dihydroxyacetone phosphate + H+ + NADH  (cytosol)
   Genes: MBLCLPDI_00402

3. Glycerol 3 phosphate dehydrogenase  NAD (G3PD1ir), EC 1.1.1.8, 1.1.1.94
   Dihydroxyacetone phosphate + H+ + NADH ⇌ Glycerol 3-phosphate + NAD+  (cytosol)
   Genes: MBLCLPDI_00402

4. Glycerophosphodiester phosphodiesterase Glycerophosphoethanolamine (GPDDA2), EC 3.1.4.2, 3.1.4.46
   sn-Glycero-3-phosphoethanolamine + H2O → Ethanolamine + Glycerol 3-phosphate + H+  (cytosol)
   Genes: MBLCLPDI_00070

5. Glycerophosphodiester phosphodiesterase Glycerophosphoserine (GPDDA3), EC 3.1.4.46
   Glycerophosphoserine + H2O → Glycerol 3-phosphate + H+ + L-Serine  (cytosol)
   Genes: MBLCLPDI_00070

6. Glycerophosphodiester phosphodiesterase Glycerophosphoglycerol (GPDDA4), EC 3.1.4.46
   Glycerophosphoglycerol + H2O → Glycerol 3-phosphate + Glycerol + H+  (cytosol)
   Genes: MBLCLPDI_00070

7. Glycerophosphodiester phosphodiesterase Glycerophosphoinositol (GPDDA5), EC 3.1.4.44
   sn-Glycero-3-phospho-1-inositol + H2O → Glycerol 3-phosphate + H+ + myo-Inositol  (cytosol)
   Genes: MBLCLPDI_00070

8. Glycerophosphodiester phosphodiesterase (Glycerophosphocholine) (GPDDA1_iNF517), EC 3.1.4.2, 3.1.4.46
   sn-Glycero-3-phosphocholine + H2O → Choline + Glycerol 3-phosphate + H+  (cytosol)
   Genes: MBLCLPDI_00070

9. Glycerophosphodiester phosphodiesterase (Glycerophosphoethanolamine) (GPDDA2_iNF517), EC 3.1.4.2, 3.1.4.46
   sn-Glycero-3-phosphoethanolamine + H2O → Ethanolamine + Glycerol 3-phosphate + H+  (cytosol)
   Genes: MBLCLPDI_00070

10. Glycerophosphodiester phosphodiesterase (Glycerophosphoserine) (GPDDA3_iNF517), EC 3.1.4.46
   Glycerophosphoserine + H2O → Glycerol 3-phosphate + H+ + L-Serine  (cytosol)
   Genes: MBLCLPDI_00070

11. Glycerophosphodiester phosphodiesterase (Glycerophosphoglycerol) (GPDDA4_iNF517), EC 3.1.4.46
   Glycerophosphoglycerol + H2O → Glycerol 3-phosphate + Glycerol + H+  (cytosol)
   Genes: MBLCLPDI_00070

12. Glycerophosphodiester phosphodiesterase (Glycerophosphoinositol) (GPDDA5_iNF517), EC 3.1.4.44
   sn-Glycero-3-phospho-1-inositol + H2O → Glycerol 3-phosphate + H+ + myo-Inositol  (cytosol)
   Genes: MBLCLPDI_00070

Genes: MBLCLPDI_00402, MBLCLPDI_00070